# De Novo Triacylglycerol Biosynthesis TG(22:2(13Z,16Z)/20:4(8Z,11Z,14Z,17Z)/20:4(8Z,11Z,14Z,17Z)) (SMP0025188, PW026063)

Organism: Homo sapiens
Category: Metabolic

## Reactions
1. NADH + Dihydroxyacetone phosphate + Hydrogen Ion => NAD + Glycerol 3-phosphate; enzyme: Glycerol-3-phosphate dehydrogenase [NAD(+)], cytoplasmic (GPD1)
2. Docosadienoyl-CoA + Glycerol 3-phosphate => Coenzyme A + LPA(22:2(13Z,16Z)/0:0); enzyme: Glycerol-3-phosphate acyltransferase 1, mitochondrial (GPAM)
3. LPA(22:2(13Z,16Z)/0:0) + Eicosatetraenoyl-CoA => Coenzyme A + PA(22:2(13Z,16Z)/20:4(8Z,11Z,14Z,17Z)); enzyme: 1-acyl-sn-glycerol-3-phosphate acyltransferase alpha (AGPAT1)
4. Water + PA(22:2(13Z,16Z)/20:4(8Z,11Z,14Z,17Z)) => DG(22:2(13Z,16Z)/20:4(8Z,11Z,14Z,17Z)/0:0) + Phosphate; enzyme: Phosphatidate phosphatase LPIN1 (LPIN1)
5. DG(22:2(13Z,16Z)/20:4(8Z,11Z,14Z,17Z)/0:0) + Eicosatetraenoyl-CoA => Coenzyme A + TG(22:2(13Z,16Z)/20:4(8Z,11Z,14Z,17Z)/20:4(8Z,11Z,14Z,17Z)); enzyme: Diacylglycerol O-acyltransferase 1 (DGAT1)

## Linked pathways
Glycolysis via Dihydroxyacetone phosphate

## Proteins
Glycerol-3-phosphate acyltransferase 1, mitochondrial (GPAM, Q9HCL2); Glycerol-3-phosphate dehydrogenase [NAD(+)], cytoplasmic (GPD1, P21695); 1-acyl-sn-glycerol-3-phosphate acyltransferase alpha (AGPAT1, Q99943); Diacylglycerol O-acyltransferase 1 (DGAT1, O75907); Phosphatidate phosphatase LPIN1 (LPIN1, Q14693)

## Metabolites
Coenzyme A; DG(22:2(13Z,16Z)/20:4(8Z,11Z,14Z,17Z)/0:0); Dihydroxyacetone phosphate; Docosadienoyl-CoA; Eicosatetraenoyl-CoA; Glycerol 3-phosphate; Hydrogen Ion; LPA(22:2(13Z,16Z)/0:0); NAD; NADH; PA(22:2(13Z,16Z)/20:4(8Z,11Z,14Z,17Z)); Phosphate; TG(22:2(13Z,16Z)/20:4(8Z,11Z,14Z,17Z)/20:4(8Z,11Z,14Z,17Z)); Water

## Description
A triglyceride (TG, triacylglycerol, TAG, or triacylglyceride) is an ester derived from glycerol and three fatty acids. Triglycerides are the main constituents of body fat in humans and other animals, as well as vegetable fat. They are also present in the blood to enable the bidirectional transference of adipose fat and blood glucose from the liver, and are a major component of human skin oils. (Wikipedia) De novo biosynthesis of triglycerides is also known as the phosphatidic acid pathway, and it is mainly associated with the liver and adipose tissue. All membrane-localized enzymes are coloured dark green in the image. First, dihydroxyacetone phosphate (or glycerone phosphate) from glycolysis is used by the cytosolic enzyme glycerol-3-phosphate dehydrogenase [NAD(+)] to synthesize sn-glycerol 3-phosphate. Second, the mitochondrial outer membrane enzyme glycerol-3-phosphate acyltransferase esterifies an acyl-group to the sn-1 position of sn-glycerol 3-phosphate to form 1-acyl-sn-glycerol 3-phosphate (lysophosphatidic acid or LPA). The next three steps are localized to the endoplasmic reticulum membrane. The enzyme 1-acyl-sn-glycerol-3-phosphate acyltransferase converts LPA into phosphatidic acid (1,2-diacyl-sn-glycerol 3-phosphate) by esterifying an acyl-group to the sn-2 position of the glycerol backbone. Next, magnesium-dependent phosphatidate phosphatase catalyzes the conversion of phosphatidic acid into diacylglycerol. Last, the enzyme diacylglycerol O-acyltransferase synthesizes triacylglycerol from diacylglycerol and a fatty acyl-CoA.

## References
PMID 18238778, PMID 21873652, PMID 16214399, PMID 8944226, PMID 24549054, PMID 7772607, PMID 14702039, PMID 17974005